Polyketide sugar unit biosynthesis - Synechococcus sp. WH 8103
KEGG pathway synw00523
Organism: Synechococcus sp. WH 8103 (Prokaryotes > Bacteria > Cyanobacteriota > Synechococcus)
The steps and any description are KEGG's general ones. This genome's genes are matched to them by orthology.
Class: Metabolism > Metabolism of terpenoids and polyketides

[dTDP-L-Rha biosynthesis, Glc-1P => dTDP-L-Rha (module M00793, complete in this genome)]
1) D-Glucose 1-phosphate => dTDP-glucose. dTTP + D-Glucose 1-phosphate <=> Diphosphate + dTDP-glucose (R02328, EC 2.7.7.24). Catalysed by glucose-1-phosphate thymidylyltransferase: rfbA (SynWH8103_00747).
2) dTDP-glucose => dTDP-4-oxo-6-deoxy-D-glucose. dTDP-glucose <=> dTDP-4-oxo-6-deoxy-D-glucose + H2O (R06513, EC 4.2.1.46). Catalysed by dTDP-glucose 4,6-dehydratase: SynWH8103_00515, rfbB (SynWH8103_00744).
3) dTDP-4-oxo-6-deoxy-D-glucose <=> dTDP-4-dehydro-beta-L-rhamnose (R06514, EC 5.1.3.13). Catalysed by dTDP-4-dehydrorhamnose 3,5-epimerase: rfbC (SynWH8103_00746).
4) dTDP-4-dehydro-beta-L-rhamnose => dTDP-L-rhamnose. dTDP-L-rhamnose + NADP+ <=> dTDP-4-dehydro-beta-L-rhamnose + NADPH + H+ (R02777, EC 1.1.1.133). Catalysed by dTDP-4-dehydrorhamnose reductase: rfbD (SynWH8103_00745).

[Modules complete in this genome]
- dTDP-L-Rha biosynthesis, Glc-1P => dTDP-L-Rha (M00793)
